AGORA2 Bdellovibrio bacteriovorus HD100: Propanoate metabolism
Organism: Bdellovibrio bacteriovorus HD100
6 reactions and 8 genes.

- Acetoacetate + ATP + Coenzyme A -> Acetoacetyl-CoA + AMP + Diphosphate in the cytosol. Acetoacetyl Coenzyme A:Acetate Coa-Transferase (EC 6.2.1.16), encoded by (BD_RS14425 or BD_RS08220 or BD_RS01290) and unknown gene.
- ATP + Coenzyme A + Propionate -> ADP + hydrogenphosphate + Propanoyl-CoA in the cytosol. Acetate Coenzyme A Ligase (ADP-Forming) (EC 6.2.1.13), encoded by unknown gene and acs [BD_RS05920].
- Water + Oxaloacetate + Propanoyl-CoA -> 2-methylcitrate(3-) + Coenzyme A + proton in the cytosol. 2-Methylcitrate Synthase (EC 2.3.3.5), encoded by BD_RS11460.
- 2-methylcitrate(3-) -> (Z)-but-2-ene-1,2,3-tricarboxylate + Water in the cytosol. 2-methylcitrate dehydratase (EC 4.2.1.79), encoded by BD_RS11415.
- (2S,3R)-3-hydroxybutane-1,2,3-tricarboxylate <-> Pyruvate + Succinate in the cytosol. methylisocitrate lyase (EC 4.1.3.30), encoded by prpB [BD_RS11420].
- Succinyl-CoA <-> (R)-methylmalonyl-CoA(5-) in the cytosol. Methylmalonyl-CoA mutase (EC 5.4.99.2), encoded by icmF [BD_RS08435].

Genes: BD_RS14425, BD_RS08220, BD_RS01290, acs, BD_RS11415, prpB, BD_RS11460, icmF